One subsystem of blankName (saracardoso/Metabolic_Models), a genome-scale metabolic model of Homo sapiens: 67 reactions and 17 genes.

1. MAR00156, EC 6.2.1.2
   AMP + butyryl-CoA + PPi <-> ATP + butyrate + CoA  (cytosol)
   Genes: ACSM3 or ACSM2B or ACSM1 or ACSM5 or ACSM2A or ACSM4
   KEGG R01176; MetaNetX MNXR106508

2. MAR00165, EC 6.2.1.2
   AMP + pentanoyl-CoA + PPi <-> ATP + CoA + valeric acid  (cytosol)
   Genes: ACSM3 or ACSM2B or ACSM1 or ACSM5 or ACSM2A or ACSM4

3. MAR00168, EC 6.2.1.2
   AMP + hexanoyl-CoA + PPi <-> ATP + CoA + hexanoic acid  (cytosol)
   Genes: ACSM3 or ACSM2B or ACSM1 or ACSM5 or ACSM2A or ACSM4

4. MAR00171, EC 6.2.1.2
   AMP + heptanoyl-CoA + PPi -> ATP + CoA + heptylic acid  (cytosol)
   Genes: ACSM3 or ACSM2B or ACSM1 or ACSM5 or ACSM2A or ACSM4 Closed in the default model.

5. MAR00174, EC 6.2.1.2
   AMP + octanoyl-CoA + PPi <-> ATP + CoA + octanoic acid  (cytosol)
   Genes: ACSM3 or ACSM2B or ACSM1 or ACSM5 or ACSM2A or ACSM4

6. MAR00177, EC 6.2.1.2
   AMP + nonanoyl-CoA + PPi -> ATP + CoA + nonanoic acid  (cytosol)
   Genes: ACSM3 or ACSM2B or ACSM1 or ACSM5 or ACSM2A or ACSM4 Closed in the default model.

7. MAR00180, EC 6.2.1.2
   AMP + decanoyl-CoA + PPi <-> ATP + CoA + decanoic acid  (cytosol)
   Genes: ACSM3 or ACSM2B or ACSM1 or ACSM5 or ACSM2A or ACSM4

8. MAR00184, EC 6.2.1.2
   AMP + PPi + undecanoyl-CoA -> ATP + CoA + undecylic acid  (cytosol)
   Genes: ACSM3 or ACSM2B or ACSM1 or ACSM5 or ACSM2A or ACSM4 Closed in the default model.

9. MAR00188, EC 6.2.1.3
   AMP + lauroyl-CoA + PPi <-> ATP + CoA + lauric acid  (cytosol)
   Genes: ACSL4 or ACSBG1 or ACSL3 or ACSBG2 or SLC27A2 or ACSL1 or ACSL6 or ACSL5 or MEIKIN

10. MAR00192, EC 6.2.1.3
   AMP + PPi + tridecanoyl-CoA <-> ATP + CoA + tridecylic acid  (cytosol)
   Genes: ACSL4 or ACSBG1 or ACSL3 or ACSBG2 or SLC27A2 or ACSL1 or ACSL6 or ACSL5 or MEIKIN

11. MAR00196, EC 6.2.1.3
   AMP + myristoyl-CoA + PPi -> ATP + CoA + myristic acid  (cytosol)
   Genes: ACSL4 or ACSBG1 or ACSL3 or ACSBG2 or SLC27A2 or ACSL1 or ACSL6 or ACSL5 or MEIKIN
   MetaNetX MNXR99145 Closed in the default model.

12. MAR00200, EC 6.2.1.3
   (9E)-tetradecenoic acid + ATP + CoA -> (9E)-tetradecenoyl-CoA + AMP + PPi  (cytosol)
   Genes: ACSL4 or ACSBG1 or ACSL3 or ACSBG2 or SLC27A2 or ACSL1 or ACSL6 or ACSL5 or MEIKIN Closed in the default model.

13. MAR00204, EC 6.2.1.3
   (7Z)-tetradecenoic acid + ATP + CoA -> (7Z)-tetradecenoyl-CoA + AMP + PPi  (cytosol)
   Genes: ACSL4 or ACSBG1 or ACSL3 or ACSBG2 or SLC27A2 or ACSL1 or ACSL6 or ACSL5 or MEIKIN Closed in the default model.

14. MAR00209, EC 6.2.1.3
   5-tetradecenoyl-CoA + AMP + PPi <-> ATP + CoA + physeteric acid  (cytosol)
   Genes: ACSL4 or ACSBG1 or ACSL3 or ACSBG2 or SLC27A2 or ACSL1 or ACSL6 or ACSL5 or MEIKIN

15. MAR00213, EC 6.2.1.3
   AMP + pentadecanoyl-CoA + PPi <-> ATP + CoA + pentadecylic acid  (cytosol)
   Genes: ACSL4 or ACSBG1 or ACSL3 or ACSBG2 or SLC27A2 or ACSL1 or ACSL6 or ACSL5 or MEIKIN
   MetaNetX MNXR99150

16. MAR00217, EC 6.2.1.3
   AMP + palmitoyl-CoA + PPi <-> ATP + CoA + palmitate  (cytosol)
   Genes: ACSL4 or ACSBG1 or ACSL3 or ACSBG2 or SLC27A2 or ACSL1 or ACSL6 or ACSL5 or MEIKIN
   Evidence: PMID 8584017, 10548543, 17379924, 17681178, 10548543
   KEGG R01280; MetaNetX MNXR99153

17. MAR00226, EC 6.2.1.3
   AMP + palmitoleoyl-CoA + PPi -> ATP + CoA + palmitolate  (cytosol)
   Genes: ACSL4 or ACSBG1 or ACSL3 or ACSBG2 or SLC27A2 or ACSL1 or ACSL6 or ACSL5 or MEIKIN
   Evidence: PMID 8584017, 9784915, 10479480 Closed in the default model.

18. MAR00233, EC 6.2.1.3
   7-hexadecenoyl-CoA + AMP + PPi -> 7-palmitoleic acid + ATP + CoA  (cytosol)
   Genes: ACSL4 or ACSBG1 or ACSL3 or ACSBG2 or SLC27A2 or ACSL1 or ACSL6 or ACSL5 or MEIKIN Closed in the default model.

19. MAR00237, EC 6.2.1.3
   AMP + heptadecanoyl-CoA + PPi <-> ATP + CoA + margaric acid  (cytosol)
   Genes: ACSL4 or ACSBG1 or ACSL3 or ACSBG2 or SLC27A2 or ACSL1 or ACSL6 or ACSL5 or MEIKIN

20. MAR00241, EC 6.2.1.3
   (10Z)-heptadecenoic acid + ATP + CoA <-> (10Z)-heptadecenoyl-CoA + AMP + PPi  (cytosol)
   Genes: ACSL4 or ACSBG1 or ACSL3 or ACSBG2 or SLC27A2 or ACSL1 or ACSL6 or ACSL5 or MEIKIN

21. MAR00245, EC 6.2.1.3
   9-heptadecenoyl-CoA + AMP + PPi -> 9-heptadecylenic acid + ATP + CoA  (cytosol)
   Genes: ACSL4 or ACSBG1 or ACSL3 or ACSBG2 or SLC27A2 or ACSL1 or ACSL6 or ACSL5 or MEIKIN Closed in the default model.

22. MAR00249, EC 6.2.1.3
   AMP + PPi + stearoyl-CoA <-> ATP + CoA + stearate  (cytosol)
   Genes: ACSL4 or ACSBG1 or ACOT2 or ACSL3 or ACSBG2 or SLC27A2 or ACSL1 or ACSL6 or ACOT4 or ACSL5 or MEIKIN
   Evidence: PMID 8584017

23. MAR00255, EC 6.2.1.3
   (13Z)-octadecenoic acid + ATP + CoA -> (13Z)-octadecenoyl-CoA + AMP + PPi  (cytosol)
   Genes: ACSL4 or ACSBG1 or ACSL3 or ACSBG2 or SLC27A2 or ACSL1 or ACSL6 or ACSL5 or MEIKIN Closed in the default model.

24. MAR00271, EC 6.2.1.3
   (13Z)-octadecenoyl-CoA + AMP + PPi -> (7Z)-octadecenoic acid + ATP + CoA  (cytosol)
   Genes: ACSL4 or ACSBG1 or ACSL3 or ACSBG2 or SLC27A2 or ACSL1 or ACSL6 or ACSL5 or MEIKIN Closed in the default model.

25. MAR00259, EC 6.2.1.3
   AMP + cis-vaccenoyl-CoA + PPi -> ATP + cis-vaccenic acid + CoA  (cytosol)
   Genes: ACSL4 or ACSBG1 or ACSL3 or ACSBG2 or SLC27A2 or ACSL1 or ACSL6 or ACSL5 or MEIKIN Closed in the default model.

26. MAR00263, EC 6.2.1.3
   ATP + CoA + oleate -> AMP + oleoyl-CoA + PPi  (cytosol)
   Genes: ACSL4 or ACSBG1 or ACSL3 or ACSBG2 or SLC27A2 or ACSL1 or ACSL6 or ACSL5 or MEIKIN
   Evidence: PMID 8584017
   MetaNetX MNXR99168 Closed in the default model.

27. MAR00267, EC 6.2.1.3
   (9E)-octadecenoyl-CoA + AMP + PPi -> ATP + CoA + elaidate  (cytosol)
   Genes: ACSL4 or ACSBG1 or ACSL3 or ACSBG2 or SLC27A2 or ACSL1 or ACSL6 or ACSL5 or MEIKIN Closed in the default model.

28. MAR00275, EC 6.2.1.3
   (6Z,9Z)-octadecadienoic acid + ATP + CoA -> (6Z,9Z)-octadecadienoyl-CoA + AMP + PPi  (cytosol)
   Genes: ACSL4 or ACSBG1 or ACSL3 or ACSBG2 or SLC27A2 or ACSL1 or ACSL6 or ACSL5 or MEIKIN Closed in the default model.

29. MAR00279, EC 6.2.1.3
   AMP + nonadecanoyl-CoA + PPi <-> ATP + CoA + nonadecylic acid  (cytosol)
   Genes: ACSL4 or ACSBG1 or ACSL3 or ACSBG2 or SLC27A2 or ACSL1 or ACSL6 or ACSL5 or MEIKIN

30. MAR00283, EC 6.2.1.3
   AMP + eicosanoyl-CoA + PPi <-> ATP + CoA + eicosanoate  (cytosol)
   Genes: ACSL4 or ACSBG1 or ACSL3 or ACSBG2 or SLC27A2 or ACSL1 or ACSL6 or ACSL5 or MEIKIN
   Rhea 46211, 46208; MetaNetX MNXR99181

31. MAR00289, EC 6.2.1.3
   (13Z)-eicosenoic acid + ATP + CoA <-> (13Z)-eicosenoyl-CoA + AMP + PPi  (cytosol)
   Genes: ACSL4 or ACSBG1 or ACSL3 or ACSBG2 or SLC27A2 or ACSL1 or ACSL6 or ACSL5 or MEIKIN

32. MAR00293, EC 6.2.1.3
   (11Z)-eicosenoyl-CoA + AMP + PPi <-> ATP + cis-gondoic acid + CoA  (cytosol)
   Genes: ACSL4 or ACSBG1 or ACSL3 or ACSBG2 or SLC27A2 or ACSL1 or ACSL6 or ACSL5 or MEIKIN

33. MAR00297, EC 6.2.1.3
   9-eicosenoic acid + ATP + CoA <-> 9-eicosenoyl-CoA + AMP + PPi  (cytosol)
   Genes: ACSL4 or ACSBG1 or ACSL3 or ACSBG2 or SLC27A2 or ACSL1 or ACSL6 or ACSL5 or MEIKIN

34. MAR00301, EC 6.2.1.3
   (8Z,11Z)-eicosadienoyl-CoA + AMP + PPi -> 8,11-eicosadienoic acid + ATP + CoA  (cytosol)
   Genes: ACSL4 or ACSBG1 or ACSL3 or ACSBG2 or SLC27A2 or ACSL1 or ACSL6 or ACSL5 or MEIKIN Closed in the default model.

35. MAR00305, EC 6.2.1.3
   (5Z,8Z,11Z)-eicosatrienoyl-CoA + AMP + PPi <-> ATP + CoA + mead acid  (cytosol)
   Genes: ACSL4 or ACSBG1 or ACSL3 or ACSBG2 or SLC27A2 or ACSL1 or ACSL6 or ACSL5 or MEIKIN

36. MAR00309, EC 6.2.1.3
   AMP + heneicosanoyl-CoA + PPi <-> ATP + CoA + henicosanoic acid  (cytosol)
   Genes: ACSL4 or ACSBG1 or ACSL3 or ACSBG2 or SLC27A2 or ACSL1 or ACSL6 or ACSL5 or MEIKIN

37. MAR00313, EC 6.2.1.3
   AMP + docosanoyl-CoA + PPi <-> ATP + behenic acid + CoA  (cytosol)
   Genes: ACSL4 or ACSBG1 or ACSL3 or ACSBG2 or SLC27A2 or ACSL1 or ACSL6 or ACSL5 or MEIKIN

38. MAR00319, EC 6.2.1.3
   (13Z)-docosenoyl-CoA + AMP + PPi <-> ATP + cis-erucic acid + CoA  (cytosol)
   Genes: ACSL4 or ACSBG1 or ACSL3 or ACSBG2 or SLC27A2 or ACSL1 or ACSL6 or ACSL5 or MEIKIN

39. MAR00323, EC 6.2.1.3
   (11Z)-docosenoyl-CoA + AMP + PPi -> ATP + cis-cetoleic acid + CoA  (cytosol)
   Genes: ACSL4 or ACSBG1 or ACSL3 or ACSBG2 or SLC27A2 or ACSL1 or ACSL6 or ACSL5 or MEIKIN Closed in the default model.

40. MAR00327, EC 6.2.1.3
   AMP + PPi + tricosanoyl-CoA <-> ATP + CoA + tricosanoic acid  (cytosol)
   Genes: ACSL4 or ACSBG1 or ACSL3 or ACSBG2 or SLC27A2 or ACSL1 or ACSL6 or ACSL5 or MEIKIN

41. MAR00331, EC 6.2.1.3
   AMP + PPi + tetracosanoyl-CoA -> ATP + CoA + lignocerate  (cytosol)
   Genes: ACSL4 or ACSBG1 or ACSL3 or ACSBG2 or SLC27A2 or ACSL1 or ACSL6 or ACSL5 or MEIKIN Closed in the default model.

42. MAR00337, EC 6.2.1.3
   (15Z)-tetracosenoyl-CoA + AMP + PPi <-> ATP + CoA + nervonic acid  (cytosol)
   Genes: ACSL4 or ACSBG1 or ACSL3 or ACSBG2 or SLC27A2 or ACSL1 or ACSL6 or ACSL5 or MEIKIN

43. MAR00341, EC 6.2.1.3
   AMP + hexacosanoyl-CoA + PPi <-> ATP + cerotic acid + CoA  (cytosol)
   Genes: ACSL4 or ACSBG1 or ACSL3 or ACSBG2 or SLC27A2 or ACSL1 or ACSL6 or ACSL5 or MEIKIN

44. MAR00345, EC 6.2.1.3
   AMP + hexacosenoyl-CoA + PPi <-> ATP + CoA + ximenic acid  (cytosol)
   Genes: ACSL4 or ACSBG1 or ACSL3 or ACSBG2 or SLC27A2 or ACSL1 or ACSL6 or ACSL5 or MEIKIN

45. MAR00349, EC 6.2.1.3
   AMP + linolenoyl-CoA + PPi <-> ATP + CoA + linolenate  (cytosol)
   Genes: ACSL4 or ACSBG1 or ACSL3 or ACSBG2 or SLC27A2 or ACSL1 or ACSL6 or ACSL5 or MEIKIN

46. MAR00353, EC 6.2.1.3
   (6Z,9Z,12Z,15Z)-octadecatetraenoyl-CoA + AMP + PPi <-> ATP + CoA + stearidonic acid  (cytosol)
   Genes: ACSL4 or ACSBG1 or ACSL3 or ACSBG2 or SLC27A2 or ACSL1 or ACSL6 or ACSL5 or MEIKIN

47. MAR00357, EC 6.2.1.3
   (8Z,11Z,14Z,17Z)-eicosatetraenoyl-CoA + AMP + PPi <-> ATP + CoA + omega-3-arachidonic acid  (cytosol)
   Genes: ACSL4 or ACSBG1 or ACSL3 or ACSBG2 or SLC27A2 or ACSL1 or ACSL6 or ACSL5 or MEIKIN

48. MAR00361, EC 6.2.1.3
   (5Z,8Z,11Z,14Z,17Z)-eicosapentaenoyl-CoA + AMP + PPi <-> ATP + CoA + EPA  (cytosol)
   Genes: ACSL4 or ACSBG1 or ACSL3 or ACSBG2 or SLC27A2 or ACSL1 or ACSL6 or ACSL5 or MEIKIN
   Evidence: PMID 10479480, 9784915, 10479480, 9784915

49. MAR00365, EC 6.2.1.3
   (7Z,10Z,13Z,16Z,19Z)-docosapentaenoyl-CoA + AMP + PPi <-> ATP + CoA + DPA  (cytosol)
   Genes: ACSL4 or ACSBG1 or ACSL3 or ACSBG2 or SLC27A2 or ACSL1 or ACSL6 or ACSL5 or MEIKIN

50. MAR00369, EC 6.2.1.3
   (9Z,12Z,15Z,18Z,21Z)-TPA + ATP + CoA <-> (9Z,12Z,15Z,18Z,21Z)-tetracosapentaenoyl-CoA + AMP + PPi  (cytosol)
   Genes: ACSL4 or ACSBG1 or ACSL3 or ACSBG2 or SLC27A2 or ACSL1 or ACSL6 or ACSL5 or MEIKIN

51. MAR00373, EC 6.2.1.3
   (6Z,9Z,12Z,15Z,18Z,21Z)-THA + ATP + CoA <-> (6Z,9Z,12Z,15Z,18Z,21Z)-tetracosahexaenoyl-CoA + AMP + PPi  (cytosol)
   Genes: ACSL4 or ACSBG1 or ACSL3 or ACSBG2 or SLC27A2 or ACSL1 or ACSL6 or ACSL5 or MEIKIN
   Evidence: PMID 9784915, 9784915

52. MAR00377, EC 6.2.1.3
   (4Z,7Z,10Z,13Z,16Z,19Z)-docosahexaenoyl-CoA + AMP + PPi <-> ATP + CoA + DHA  (cytosol)
   Genes: ACSL4 or ACSBG1 or ACSL3 or ACSBG2 or SLC27A2 or ACSL1 or ACSL6 or ACSL5 or MEIKIN

53. MAR00381, EC 6.2.1.3
   (11Z,14Z,17Z)-eicosatrienoic acid + ATP + CoA <-> (11Z,14Z,17Z)-eicosatrienoyl-CoA + AMP + PPi  (cytosol)
   Genes: ACSL4 or ACSBG1 or ACSL3 or ACSBG2 or SLC27A2 or ACSL1 or ACSL6 or ACSL5 or MEIKIN

54. MAR00385, EC 6.2.1.3
   13,16,19-docosatrienoic acid + ATP + CoA <-> 13,16,19-docosatrienoyl-CoA + AMP + PPi  (cytosol)
   Genes: ACSL4 or ACSBG1 or ACSL3 or ACSBG2 or SLC27A2 or ACSL1 or ACSL6 or ACSL5 or MEIKIN

55. MAR00389, EC 6.2.1.3
   10,13,16,19-docosatetraenoic acid + ATP + CoA <-> 10,13,16,19-docosatetraenoyl-CoA + AMP + PPi  (cytosol)
   Genes: ACSL4 or ACSBG1 or ACSL3 or ACSBG2 or SLC27A2 or ACSL1 or ACSL6 or ACSL5 or MEIKIN

56. MAR00393, EC 6.2.1.3
   12,15,18,21-tetracosatetraenoic acid + ATP + CoA -> 12,15,18,21-tetracosatetraenoyl-CoA + AMP + PPi  (cytosol)
   Genes: ACSL4 or ACSBG1 or ACSL3 or ACSBG2 or SLC27A2 or ACSL1 or ACSL6 or ACSL5 or MEIKIN Closed in the default model.

57. MAR00397, EC 6.2.1.3
   AMP + linoleoyl-CoA + PPi -> ATP + CoA + linoleate  (cytosol)
   Genes: ACSL4 or ACSBG1 or ACSL3 or ACSBG2 or SLC27A2 or ACSL1 or ACSL6 or ACSL5 or MEIKIN
   Evidence: PMID 8584017
   MetaNetX MNXR99175 Closed in the default model.

58. MAR00401, EC 6.2.1.3
   AMP + gamma-linolenoyl-CoA + PPi <-> ATP + CoA + gamma-linolenate  (cytosol)
   Genes: ACSL4 or ACSBG1 or ACSL3 or ACSBG2 or SLC27A2 or ACSL1 or ACSL6 or ACSL5 or MEIKIN
   Evidence: PMID 8584017

59. MAR00405, EC 6.2.1.3
   AMP + dihomo-gamma-linolenoyl-CoA + PPi <-> ATP + CoA + dihomo-gamma-linolenate  (cytosol)
   Genes: ACSL4 or ACSBG1 or ACSL3 or ACSBG2 or SLC27A2 or ACSL1 or ACSL6 or ACSL5 or MEIKIN

60. MAR00409, EC 6.2.1.3
   AMP + arachidonyl-CoA + PPi -> arachidonate + ATP + CoA  (cytosol)
   Genes: ACSL4 or ACSBG1 or ACSL3 or ACSBG2 or SLC27A2 or ACSL1 or ACSL6 or ACSL5 or MEIKIN
   Evidence: PMID 8584017, 12525535, 11889465
   KEGG R01598; MetaNetX MNXR99183 Closed in the default model.

61. MAR00413, EC 6.2.1.3
   (7Z,10Z,13Z,16Z)-docosatetraenoyl-CoA + AMP + PPi <-> adrenic acid + ATP + CoA  (cytosol)
   Genes: ACSL4 or ACSBG1 or ACSL3 or ACSBG2 or SLC27A2 or ACSL1 or ACSL6 or ACSL5 or MEIKIN

62. MAR00417, EC 6.2.1.3
   (9Z,12Z,15Z,18Z)-TTA + ATP + CoA <-> (9Z,12Z,15Z,18Z)-tetracosatetraenoyl-CoA + AMP + PPi  (cytosol)
   Genes: ACSL4 or ACSBG1 or ACSL3 or ACSBG2 or SLC27A2 or ACSL1 or ACSL6 or ACSL5 or MEIKIN

63. MAR00421, EC 6.2.1.3
   (6Z,9Z,12Z,15Z,18Z)-TPA + ATP + CoA <-> (6Z,9Z,12Z,15Z,18Z)-tetracosapentaenoyl-CoA + AMP + PPi  (cytosol)
   Genes: ACSL4 or ACSBG1 or ACSL3 or ACSBG2 or SLC27A2 or ACSL1 or ACSL6 or ACSL5 or MEIKIN
   Evidence: PMID 10479480, 9784915, 10479480, 9784915

64. MAR00425, EC 6.2.1.3
   (4Z,7Z,10Z,13Z,16Z)-DPA + ATP + CoA -> (4Z,7Z,10Z,13Z,16Z)-docosapentaenoyl-CoA + AMP + PPi  (cytosol)
   Genes: ACSL4 or ACSBG1 or ACSL3 or ACSBG2 or SLC27A2 or ACSL1 or ACSL6 or ACSL5 or MEIKIN Closed in the default model.

65. MAR00429, EC 6.2.1.3
   (11Z,14Z)-eicosadienoic acid + ATP + CoA <-> (11Z,14Z)-eicosadienoyl-CoA + AMP + PPi  (cytosol)
   Genes: ACSL4 or ACSBG1 or ACSL3 or ACSBG2 or SLC27A2 or ACSL1 or ACSL6 or ACSL5 or MEIKIN

66. MAR00433, EC 6.2.1.3
   (13Z,16Z)-docosadienoic acid + ATP + CoA -> (13Z,16Z)-docosadienoyl-CoA + AMP + PPi  (cytosol)
   Genes: ACSL4 or ACSBG1 or ACSL3 or ACSBG2 or SLC27A2 or ACSL1 or ACSL6 or ACSL5 or MEIKIN Closed in the default model.

67. MAR00437, EC 6.2.1.3
   10,13,16-docosatrienoyl-CoA + AMP + PPi -> 10,13,16-docosatriynoic acid + ATP + CoA  (cytosol)
   Genes: ACSL4 or ACSBG1 or ACSL3 or ACSBG2 or SLC27A2 or ACSL1 or ACSL6 or ACSL5 or MEIKIN Closed in the default model.

Subsystem: Fatty acid activation (cytosolic)